Reactions with no subsystem in an organism or community that the file does not name
Subsystem of 0 (AndySomogyi/sbmlsolver), a genome-scale metabolic model of an organism or community that the file does not name. It holds 170 reactions.

1. J1
   S29 <=> S10  (default_compartment)

2. J35
   S27 <=> S10 + S19  (default_compartment)

3. J55
   S53 + S75 <=> S10 + S21  (default_compartment)

4. J101
   S56 <=> S10 + S40  (default_compartment)

5. J103
   S10 <=> S42  (default_compartment)

6. J88
   S53 + S42 <=> S57  (default_compartment)

7. J20
   S19 <=> S99 + S57  (default_compartment)

8. J33
   S35 <=> S57 + S80  (default_compartment)

9. J105
   S83 <=> S57  (default_compartment)

10. J129
   S57 <=> S4  (default_compartment)

11. J77
   S34 + S19 <=> S4  (default_compartment)

12. J155
   S57 <=> S32  (default_compartment)

13. J16
   S3 + S65 <=> S60 + S32  (default_compartment)

14. J81
   S11 + S17 <=> S32  (default_compartment)

15. J95
   S23 + S50 <=> S32  (default_compartment)

16. J113
   S35 + S48 <=> S32  (default_compartment)

17. J164
   S49 + S32 <=> S81 + S25  (default_compartment)

18. J14
   S43 <=> S25  (default_compartment)

19. J21
   S25 <=> S71  (default_compartment)

20. J0
   S21 + S71 <=> S83  (default_compartment)

21. J27
   S41 <=> S83 + S88  (default_compartment)

22. J92
   S83 <=> S93  (default_compartment)

23. J38
   S93 + S55 <=> S44  (default_compartment)

24. J11
   S44 + S52 <=> S98 + S61  (default_compartment)

25. J47
   S77 <=> S61 + S14  (default_compartment)

26. J2
   S40 + S14 <=> S86  (default_compartment)

27. J26
   S48 <=> S47 + S86  (default_compartment)

28. J79
   S47 + S53 <=> S72  (default_compartment)

29. J9
   S72 <=> S51  (default_compartment)

30. J71
   S51 <=> S34  (default_compartment)

31. J15
   S17 + S35 <=> S34 + S84  (default_compartment)

32. J23
   S34 <=> S0  (default_compartment)

33. J12
   S22 <=> S0  (default_compartment)

34. J48
   S1 <=> S64 + S0  (default_compartment)

35. J52
   S79 <=> S0  (default_compartment)

36. J94
   S3 <=> S35 + S0  (default_compartment)

37. J148
   S0 <=> S28 + S68  (default_compartment)

38. J4
   S28 + S43 <=> S68  (default_compartment)

39. J65
   S68 + S59 <=> S13  (default_compartment)

40. J10
   S89 + S74 <=> S49 + S13  (default_compartment)

41. J19
   S13 + S8 <=> S73  (default_compartment)

42. J39
   S81 + S73 <=> S41  (default_compartment)

43. J37
   S89 <=> S41 + S13  (default_compartment)

44. J56
   S88 <=> S13 + S48  (default_compartment)

45. J66
   S80 + S36 <=> S13  (default_compartment)

46. J119
   S13 <=> S37  (default_compartment)

47. J13
   S33 + S6 <=> S37  (default_compartment)

48. J118
   S8 <=> S21 + S37  (default_compartment)

49. J51
   S21 <=> S84 + S3  (default_compartment)

50. J30
   S3 <=> S33  (default_compartment)

51. J78
   S70 + S85 <=> S33  (default_compartment)

52. J125
   S98 + S6 <=> S33  (default_compartment)

53. J142
   S84 <=> S33 + S96  (default_compartment)

54. J146
   S89 + S33 <=> S13  (default_compartment)

55. J147
   S13 + S7 <=> S59  (default_compartment)

56. J70
   S93 <=> S59  (default_compartment)

57. J143
   S59 <=> S68  (default_compartment)

58. J115
   S2 <=> S68  (default_compartment)

59. J134
   S68 + S41 <=> S60  (default_compartment)

60. J131
   S9 <=> S60  (default_compartment)

61. J154
   S20 + S69 <=> S60  (default_compartment)

62. J152
   S69 + S68 <=> S85  (default_compartment)

63. J32
   S85 <=> S35  (default_compartment)

64. J7
   S63 <=> S35  (default_compartment)

65. J31
   S12 + S35 <=> S3  (default_compartment)

66. J34
   S11 <=> S35  (default_compartment)

67. J63
   S35 <=> S22  (default_compartment)

68. J106
   S47 <=> S22  (default_compartment)

69. J72
   S54 <=> S35 + S72  (default_compartment)

70. J100
   S35 <=> S24  (default_compartment)

71. J136
   S53 <=> S24 + S67  (default_compartment)

72. J18
   S67 + S44 <=> S56  (default_compartment)

73. J5
   S56 <=> S50  (default_compartment)

74. J41
   S72 + S52 <=> S50  (default_compartment)

75. J53
   S67 + S94 <=> S50  (default_compartment)

76. J139
   S51 <=> S50 + S23  (default_compartment)

77. J76
   S75 + S12 <=> S23  (default_compartment)

78. J83
   S40 + S21 <=> S23  (default_compartment)

79. J96
   S94 + S23 <=> S6  (default_compartment)

80. J126
   S93 <=> S6  (default_compartment)

81. J140
   S6 <=> S70 + S91  (default_compartment)

82. J80
   S55 + S70 <=> S96 + S39  (default_compartment)

83. J57
   S39 <=> S21  (default_compartment)

84. J110
   S71 + S36 <=> S21  (default_compartment)

85. J128
   S25 <=> S34 + S21  (default_compartment)

86. J130
   S12 <=> S21 + S73  (default_compartment)

87. J144
   S98 <=> S21  (default_compartment)

88. J168
   S38 <=> S21  (default_compartment)

89. J150
   S96 + S53 <=> S73  (default_compartment)

90. J58
   S84 <=> S34  (default_compartment)

91. J61
   S34 + S78 <=> S41  (default_compartment)

92. J74
   S12 + S26 <=> S41  (default_compartment)

93. J122
   S61 + S41 <=> S65  (default_compartment)

94. J149
   S41 + S1 <=> S59  (default_compartment)

95. J156
   S2 <=> S45 + S59  (default_compartment)

96. J8
   S45 + S17 <=> S62  (default_compartment)

97. J24
   S62 <=> S54 + S19  (default_compartment)

98. J160
   S30 <=> S74 + S19  (default_compartment)

99. J166
   S77 + S70 <=> S19  (default_compartment)

100. J40
   S7 <=> S74  (default_compartment)

101. J46
   S52 + S74 <=> S55  (default_compartment)

102. J28
   S71 + S82 <=> S55  (default_compartment)

103. J45
   S16 <=> S55  (default_compartment)

104. J138
   S55 + S47 <=> S53  (default_compartment)

105. J17
   S87 + S53 <=> S7  (default_compartment)

106. J3
   S81 <=> S7  (default_compartment)

107. J67
   S92 <=> S39 + S7  (default_compartment)

108. J157
   S39 <=> S84 + S30  (default_compartment)

109. J22
   S52 + S84 <=> S30  (default_compartment)

110. J162
   S39 <=> S30  (default_compartment)

111. J49
   S89 + S75 <=> S84  (default_compartment)

112. J62
   S64 <=> S84  (default_compartment)

113. J64
   S27 <=> S84  (default_compartment)

114. J91
   S11 + S84 <=> S43 + S17  (default_compartment)

115. J60
   S38 <=> S17  (default_compartment)

116. J85
   S96 + S20 <=> S17  (default_compartment)

117. J108
   S51 + S9 <=> S17  (default_compartment)

118. J87
   S16 <=> S53 + S97  (default_compartment)

119. J98
   S42 <=> S53  (default_compartment)

120. J133
   S53 <=> S53  (default_compartment)

121. J42
   S71 <=> S97  (default_compartment)

122. J121
   S81 + S63 <=> S97  (default_compartment)

123. J158
   S20 <=> S74  (default_compartment)

124. J153
   S41 + S68 <=> S54  (default_compartment)

125. J36
   S9 <=> S62  (default_compartment)

126. J135
   S62 <=> S80 + S82  (default_compartment)

127. J73
   S15 + S5 <=> S80  (default_compartment)

128. J163
   S94 + S25 <=> S80  (default_compartment)

129. J54
   S82 <=> S98  (default_compartment)

130. J89
   S98 + S9 <=> S81  (default_compartment)

131. J104
   S34 <=> S23 + S81  (default_compartment)

132. J123
   S98 + S83 <=> S37  (default_compartment)

133. J75
   S82 <=> S85  (default_compartment)

134. J159
   S8 <=> S91 + S85  (default_compartment)

135. J117
   S66 <=> S82 + S69  (default_compartment)

136. J84
   S79 <=> S70 + S69  (default_compartment)

137. J90
   S42 <=> S69  (default_compartment)

138. J167
   S29 <=> S70 + S90  (default_compartment)

139. J151
   S46 + S31 <=> S82  (default_compartment)

140. J165
   S48 <=> S45 + S72  (default_compartment)

141. J25
   S72 + S76 <=> S15  (default_compartment)

142. J161
   S15 <=> S61  (default_compartment)

143. J112
   S61 <=> S9  (default_compartment)

144. J29
   S1 <=> S9 + S28  (default_compartment)

145. J109
   S9 <=> S52 + S58  (default_compartment)

146. J43
   S46 <=> S52  (default_compartment)

147. J124
   S52 <=> S14 + S77  (default_compartment)

148. J97
   S86 + S78 <=> S14  (default_compartment)

149. J107
   S25 <=> S72 + S14  (default_compartment)

150. J86
   S31 <=> S72 + S92  (default_compartment)

151. J120
   S72 <=> S38  (default_compartment)

152. J44
   S2 <=> S38  (default_compartment)

153. J141
   S38 + S26 <=> S42  (default_compartment)

154. J169
   S95 + S83 <=> S38  (default_compartment)

155. J111
   S92 + S63 <=> S77  (default_compartment)

156. J6
   S75 + S96 <=> S77  (default_compartment)

157. J137
   S47 + S18 <=> S56  (default_compartment)

158. J69
   S67 <=> S26  (default_compartment)

159. J116
   S35 <=> S47  (default_compartment)

160. J114
   S75 <=> S87 + S47  (default_compartment)

161. J127
   S11 <=> S87  (default_compartment)

162. J102
   S5 <=> S48  (default_compartment)

163. J59
   S76 <=> S36 + S49  (default_compartment)

164. J132
   S93 <=> S12 + S86  (default_compartment)

165. J50
   S93 <=> S63  (default_compartment)

166. J82
   S93 <=> S18 + S99  (default_compartment)

167. J145
   S88 + S93 <=> S1  (default_compartment)

168. J68
   S94 + S79 <=> S66  (default_compartment)

169. J93
   S66 <=> S16  (default_compartment)

170. J99
   S8 <=> S76  (default_compartment)